Pathway: Carotenoid biosynthesis - Rhizobium sp. WYJ-E13
KEGG pathway rhiw00906
Organism: Rhizobium sp. WYJ-E13 (Prokaryotes > Bacteria > Alphaproteobacteria > Rhizobium)
Derived from the reference map by orthology, which does not show that the pathway is active here.
Class: Metabolism > Metabolism of terpenoids and polyketides

Reactions
* Geranylgeranyl diphosphate => Prephytoene diphosphate. 2 Geranylgeranyl diphosphate <=> Diphosphate + Prephytoene diphosphate (R02065, EC 2.5.1.32). Catalysed by 15-cis-phytoene synthase: KQ933_06180.
* Prephytoene diphosphate => 15-cis-Phytoene. Prephytoene diphosphate <=> Diphosphate + 15-cis-Phytoene (R04218, EC 2.5.1.32). Catalysed by 15-cis-phytoene synthase: KQ933_06180.
* Prephytoene diphosphate => 15-cis-Phytoene. Prephytoene diphosphate <=> all-trans-Phytoene + Diphosphate (R07270, EC 2.5.1.32). Catalysed by 15-cis-phytoene synthase: KQ933_06180.
